Fatty Acid Metabolism in an organism or community that the file does not name
Subsystem of SRR9220176.asm1 (Gibbons-Lab/2021_microbiome_course_data), a genome-scale metabolic model of an organism or community that the file does not name. It holds 16 reactions and 3 genes.
The model file names no subsystems; reactions are grouped by the subsystem or pathway that their identifiers have in BiGG, VMH, KEGG or MetaCyc, so a group may be only a fragment of its pathway.

1. Fatty acid  CoA ligase  tetradecenoate, EC 6.2.1.3
   ATP + Coenzyme A + Tetradecenoate (n-C14:1) → AMP + Diphosphate + Tetradecenoyl-CoA (n-C14:1CoA)  (cytosol)
   Genes: k141_89_8
   MetaNetX MNXR99148

2. Fatty acid  CoA ligase  hexanoate
   ATP + Coenzyme A + Hexanoate (n-C6:0) → AMP + Hexanoyl-CoA (n-C6:0CoA) + Diphosphate  (cytosol)
   Genes: k141_89_8

3. Malonyl-CoA Decarboxylase cytoplasmic, EC 4.1.1.9
   H+ + Malonyl CoA → Acetyl-CoA + CO2  (cytosol)
   Genes: k141_301_13
   Rhea 18781, 18782; KEGG R00233; MetaNetX MNXR101412

4. Fatty acid synthase  n C80   lumped reaction, EC 2.3.1.85
   Acetyl-CoA + 8 H+ + 3 Malonyl CoA + 6 Nicotinamide adenine dinucleotide phosphate - reduced → 3 CO2 + 4 Coenzyme A + 2 H2O + 6 Nicotinamide adenine dinucleotide phosphate + Octanoate (n-C8:0)  (cytosol)
   Genes: k141_117_18
   MetaNetX MNXR99416

5. Fatty acid synthase  n C100, EC 2.3.1.85
   3 H+ + Malonyl CoA + 2 Nicotinamide adenine dinucleotide phosphate - reduced + Octanoate (n-C8:0) → CO2 + Coenzyme A + Decanoate (n-C10:0) + H2O + 2 Nicotinamide adenine dinucleotide phosphate  (cytosol)
   Genes: k141_117_18
   MetaNetX MNXR99382

6. Fatty acid synthase  n C120, EC 2.3.1.85
   Decanoate (n-C10:0) + 3 H+ + Malonyl CoA + 2 Nicotinamide adenine dinucleotide phosphate - reduced → CO2 + Coenzyme A + Dodecanoate (n-C12:0) + H2O + 2 Nicotinamide adenine dinucleotide phosphate  (cytosol)
   Genes: k141_117_18
   MetaNetX MNXR99386

7. Fatty acid synthase  n C140, EC 2.3.1.85
   Dodecanoate (n-C12:0) + 3 H+ + Malonyl CoA + 2 Nicotinamide adenine dinucleotide phosphate - reduced → CO2 + Coenzyme A + H2O + 2 Nicotinamide adenine dinucleotide phosphate + Tetradecanoate (n-C14:0)  (cytosol)
   Genes: k141_117_18
   MetaNetX MNXR99390

8. Fatty acid synthase  n C160, EC 2.3.1.85
   3 H+ + Malonyl CoA + 2 Nicotinamide adenine dinucleotide phosphate - reduced + Tetradecanoate (n-C14:0) → CO2 + Coenzyme A + H2O + Hexadecanoate (n-C16:0) + 2 Nicotinamide adenine dinucleotide phosphate  (cytosol)
   Genes: k141_117_18
   MetaNetX MNXR99396

9. Fatty acid synthase  n C180, EC 2.3.1.85
   3 H+ + Hexadecanoate (n-C16:0) + Malonyl CoA + 2 Nicotinamide adenine dinucleotide phosphate - reduced → CO2 + Coenzyme A + H2O + 2 Nicotinamide adenine dinucleotide phosphate + Octadecanoate (n-C18:0)  (cytosol)
   Genes: k141_117_18
   MetaNetX MNXR99402

10. Fatty acid oxidation (octadecanoate)
   ATP + 9 Coenzyme A + 8 Flavin adenine dinucleotide oxidized + 8 H2O + 8 Nicotinamide adenine dinucleotide + Octadecanoate (n-C18:0) → 9 Acetyl-CoA + AMP + 8 Flavin adenine dinucleotide reduced + 8 H+ + 8 Nicotinamide adenine dinucleotide - reduced + Diphosphate  (cytosol)
   MetaNetX MNXR99259

11. Fatty acid synthase  n C181
   4 H+ + Hexadecanoate (n-C16:0) + Malonyl CoA + 3 Nicotinamide adenine dinucleotide phosphate - reduced + O2 → CO2 + Coenzyme A + 3 H2O + 3 Nicotinamide adenine dinucleotide phosphate + Octadecenoate (n-C18:1)  (cytosol)
   Genes: k141_117_18
   MetaNetX MNXR99406

12. Fatty acid synthase  n C161
   4 H+ + Malonyl CoA + 3 Nicotinamide adenine dinucleotide phosphate - reduced + O2 + Tetradecanoate (n-C14:0) → CO2 + Coenzyme A + 3 H2O + Hexadecenoate (n-C16:1) + 3 Nicotinamide adenine dinucleotide phosphate  (cytosol)
   Genes: k141_117_18
   MetaNetX MNXR99400

13. FAO11
   ATP + 8 Coenzyme A + 6 Flavin adenine dinucleotide oxidized + 7 H2O + Hexadecenoate (n-C16:1) + 7 Nicotinamide adenine dinucleotide → 8 Acetyl-CoA + AMP + 6 Flavin adenine dinucleotide reduced + 7 H+ + 7 Nicotinamide adenine dinucleotide - reduced + Diphosphate  (cytosol)
   MetaNetX MNXR99247

14. Long-Chain-Fatty-Acid Coenzyme A Ligase
   ATP + Coenzyme A + Dodecanoate (n-C12:0) → AMP + Dodecanoyl-CoA (n-C12:0CoA) + Diphosphate  (cytosol)
   Genes: k141_89_8

15. Fatty acid CoA thioesterase  pentanoate
   H2O + Pentanoyl-CoA → Coenzyme A + H+ + Pentanoate  (cytosol)

16. Fatty acid  CoA ligase  pentanoate
   ATP + Coenzyme A + Pentanoate → AMP + Diphosphate + Pentanoyl-CoA  (cytosol)
   Genes: k141_89_8

Genes: k141_89_8, k141_117_18, k141_301_13